CC (cumbof/muODE): L-isoleucine biosynthesis II
Organism: an organism or community that the file does not name
17 reactions and 9 genes.

1. (2R,3S)-3-methylmalate:NAD+ oxidoreductase (rxn00735_c0), EC 1.1.1.85
   NAD + D-erythro-3-Methylmalate → CO2 + NADH + 2-Oxobutyrate  (cytosol)
   Genes: CP102277_1_1964
   KEGG R00994; MetaNetX MNXR106779

2. (S)-2-Aceto-2-hydroxybutanoate pyruvate-lyase (carboxylating) (rxn03194_c0), EC 2.2.1.6
   2-Hydroxyethyl-ThPP + 2-Oxobutyrate ⇌ TPP + 2-Aceto-2-hydroxybutanoate  (cytosol)
   Genes: CP102277_1_1042 or CP102277_1_1962

3. pyruvate:thiamin diphosphate acetaldehydetransferase (decarboxylating) (rxn00011_c0), EC 2.2.1.6
   H+ + Pyruvate + TPP → CO2 + 2-Hydroxyethyl-ThPP  (cytosol)
   Genes: CP102277_1_1042 or CP102277_1_1962
   KEGG R00014; MetaNetX MNXR102428

4. 2-Acetolactate pyruvate-lyase (carboxylating) (rxn02185_c0), EC 2.2.1.6
   ALCTT + TPP ⇌ Pyruvate + 2-Hydroxyethyl-ThPP  (cytosol)
   Genes: CP102277_1_1042 or CP102277_1_1962
   KEGG R03050; MetaNetX MNXR107912

5. pyruvate:pyruvate acetaldehydetransferase (decarboxylating) (rxn00003_c0), EC 2.2.1.6
   H+ + 2 Pyruvate → CO2 + ALCTT  (cytosol)
   Genes: CP102277_1_1042 or CP102277_1_1962
   KEGG R00006; MetaNetX MNXR106335

6. pyruvate:2-oxobutanoate acetaldehydetransferase (decarboxylating) (rxn08043_c0), EC 2.2.1.6
   H+ + Pyruvate + 2-Oxobutyrate → CO2 + 2-Aceto-2-hydroxybutanoate  (cytosol)
   Genes: CP102277_1_1042 or CP102277_1_1962

7. ketol-acid reductoisomerase (2-Acetolactate) (rxn08764_c0), EC 1.1.1.86
   H+ + NADPH + 2-Aceto-2-hydroxybutanoate ⇌ NADP + 2,3-Dihydroxy-3-methylvalerate  (cytosol)
   Genes: CP102277_1_1161

8. (R)-2,3-Dihydroxy-3-methylpentanoate hydro-lyase (rxn03437_c0), EC 4.2.1.9
   2,3-Dihydroxy-3-methylvalerate → H2O + 3MOP  (cytosol)
   Genes: CP102277_1_1963 or CP102277_1_2859

9. L-Isoleucine:2-oxoglutarate aminotransferase (rxn01575_c0), EC 2.6.1.42
   2-Oxoglutarate + L-Isoleucine ⇌ L-Glutamate + 3MOP  (cytosol)
   Genes: CP102277_1_1044
   KEGG R02199; MetaNetX MNXR96228

10. L-Leucine:2-oxoglutarate aminotransferase (rxn00806_c0), EC 2.6.1.42
   2-Oxoglutarate + L-Leucine ⇌ L-Glutamate + 4MOP  (cytosol)
   Genes: CP102277_1_1044
   KEGG R01090; MetaNetX MNXR96229

11. L-Valine:2-oxoglutarate aminotransferase (rxn00903_c0), EC 2.6.1.42
   2-Oxoglutarate + L-Valine ⇌ L-Glutamate + 3-Methyl-2-oxobutanoate  (cytosol)
   Genes: CP102277_1_1044
   KEGG R01214; MetaNetX MNXR96230

12. dihydroxy-acid dehydratase (2,3-dihydroxy-3-methylpentanoate) (rxn09889_c0), EC 4.2.1.9
   2,3-Dihydroxy-3-methylvalerate → H2O + (R)-2-Oxo-3-methylpentanoate  (cytosol)
   Genes: CP102277_1_1963 or CP102277_1_2859

13. pyruvate:pyruvate acetaldehydetransferase (decarboxylating) (rxn15021_c0), EC 2.2.1.6
   H+ + 2 Pyruvate → CO2 + (2S)-2-hydroxy-2-methyl-3-oxobutanoate  (cytosol)
   Genes: CP102277_1_1042 or CP102277_1_1962

14. (S)-2-Acetolactate pyruvate-lyase (carboxylating) (rxn15491_c0), EC 2.2.1.6
   TPP + (2S)-2-hydroxy-2-methyl-3-oxobutanoate ⇌ Pyruvate + 2-Hydroxyethyl-ThPP  (cytosol)
   Genes: CP102277_1_1042 or CP102277_1_1962

15. 2,3-Dihydroxy-3-methylbutanoate hydro-lyase (rxn00898_c0), EC 4.2.1.9
   2,3-Dihydroxy-isovalerate → H2O + 3-Methyl-2-oxobutanoate  (cytosol)
   Genes: CP102277_1_1963 or CP102277_1_2859
   KEGG R01209; MetaNetX MNXR106867

16. (R)-2-Methylmalate hydro-lyase (rxn02749_c0), EC 4.2.1.35
   D-Citramalate ⇌ H2O + Citraconate  (cytosol)
   Genes: CP102277_1_2986 or CP102277_1_2988
   KEGG R03896; MetaNetX MNXR108509

17. (R)-2,3-Dihydroxy-3-methylbutanoate hydro-lyase (rxn15467_c0), EC 4.2.1.9
   (2R)-2,3-dihydroxy-3-methylbutanoate → H2O + 3-Methyl-2-oxobutanoate  (cytosol)
   Genes: CP102277_1_1963 or CP102277_1_2859